Microcystis_aeruginosa_PCC_9808_net_KBase_model (jackmeersman/ComputationalBiologyResearch): Transport
Organism: Microcystis aeruginosa PCC 9808
83 reactions and 93 genes.
The model file names no subsystems; reactions are grouped by the subsystem or pathway that their identifiers have in BiGG, VMH, KEGG or MetaCyc, so a group may be only a fragment of its pathway.

1. hydrogenase (ubiquinone-8: 2 protons) (rxn10118_c0), EC 1.18.99.1
   2 H+ [cytosol_0] + H2 [cytosol_0] + Ubiquinone-8 [cytosol_0] -> 2 H+ [extracellular_0] + Ubiquinol-8 [cytosol_0]
   Genes: kb|g.24955.CDS.1121

2. Lead (Pb+2) ABC transporter (rxn10344_c0)
   H2O [cytosol_0] + ATP [cytosol_0] + Pb [cytosol_0] -> ADP [cytosol_0] + Phosphate [cytosol_0] + H+ [cytosol_0] + Pb [extracellular_0]
   Genes: kb|g.24955.CDS.3110 or kb|g.24955.CDS.786 or kb|g.24955.CDS.1105

3. oligopeptide transporting ATPase (rxn05542_c0), EC 3.6.3.23, 3.A.1.5.-
   H2O [cytosol_0] + ATP [cytosol_0] + L-alanylglycine [extracellular_0] -> ADP [cytosol_0] + Phosphate [cytosol_0] + H+ [cytosol_0] + L-alanylglycine [cytosol_0]
   Genes: ((kb|g.24955.CDS.2601 or kb|g.24955.CDS.1577 or kb|g.24955.CDS.5243)) or ((kb|g.24955.CDS.2996 or kb|g.24955.CDS.3259))

4. Dipeptide transport via ABC system (ala-thr) (rxn05545_c0), EC 3.A.1.5.-
   H2O [cytosol_0] + ATP [cytosol_0] + ala-L-Thr-L [extracellular_0] -> ADP [cytosol_0] + Phosphate [cytosol_0] + H+ [cytosol_0] + ala-L-Thr-L [cytosol_0]
   Genes: ((kb|g.24955.CDS.1577 or kb|g.24955.CDS.2601 or kb|g.24955.CDS.5243)) or ((kb|g.24955.CDS.3259 or kb|g.24955.CDS.2996))

5. Dipeptide transport via ABC system (ala-glu) (rxn05541_c0), EC 3.A.1.5.-
   H2O [cytosol_0] + ATP [cytosol_0] + ala-L-glu-L [extracellular_0] -> ADP [cytosol_0] + Phosphate [cytosol_0] + H+ [cytosol_0] + ala-L-glu-L [cytosol_0]
   Genes: ((kb|g.24955.CDS.5243 or kb|g.24955.CDS.2601 or kb|g.24955.CDS.1577)) or ((kb|g.24955.CDS.2996 or kb|g.24955.CDS.3259))

6. Cadmium translocating P type ATPase (rxn05516_c0), EC 3.6.3.3, 3.6.3.46, 3.A.3.-.-
   H2O [cytosol_0] + ATP [cytosol_0] + Cd2+ [cytosol_0] -> ADP [cytosol_0] + Phosphate [cytosol_0] + H+ [cytosol_0] + Cd2+ [extracellular_0]
   Genes: kb|g.24955.CDS.786 or kb|g.24955.CDS.3110 or kb|g.24955.CDS.1105

7. H2Ot5 (rxn05319_c0)
   H2O [cytosol_0] -> H2O [extracellular_0]
   Genes: unknown gene

8. Naglutamate symport (rxn05298_c0)
   L-Glutamate [extracellular_0] + Na+ [extracellular_0] <-> L-Glutamate [cytosol_0] + Na+ [cytosol_0]
   Genes: kb|g.24955.CDS.3025

9. calcium transport in/out via proton antiporter (rxn05514_c0), EC 2.A.19.-.-
   Ca2+ [cytosol_0] + H+ [extracellular_0] <-> Ca2+ [extracellular_0] + H+ [cytosol_0]
   Genes: ((kb|g.24955.CDS.4732)) or ((kb|g.24955.CDS.4279))

10. NAD(P) transhydrogenase (rxn10125_c0), EC 1.6.1.1
   NADH [cytosol_0] + NADP [cytosol_0] + 2 H+ [extracellular_0] <-> NAD [cytosol_0] + NADPH [cytosol_0] + 2 H+ [cytosol_0]
   Genes: (kb|g.24955.CDS.2929) and (kb|g.24955.CDS.2048 or kb|g.24955.CDS.2191)

11. nonpolar amino acid transporting ATPase (rxn05161_c0), EC 3.6.3.22
   H2O [cytosol_0] + ATP [cytosol_0] + L-Leucine [extracellular_0] -> ADP [cytosol_0] + Phosphate [cytosol_0] + H+ [cytosol_0] + L-Leucine [cytosol_0]
   Genes: ((kb|g.24955.CDS.3759 or kb|g.24955.CDS.5185)) or ((kb|g.24955.CDS.4646 or kb|g.24955.CDS.1895)) or ((kb|g.24955.CDS.3758 or kb|g.24955.CDS.4740)) or ((kb|g.24955.CDS.4085 or kb|g.24955.CDS.4447)) or ((kb|g.24955.CDS.4503 or kb|g.24955.CDS.2918))

12. oligopeptide transporting ATPase (rxn05539_c0), EC 3.6.3.23, 3.A.1.5.-
   H2O [cytosol_0] + ATP [cytosol_0] + Cys-Gly [extracellular_0] -> ADP [cytosol_0] + Phosphate [cytosol_0] + H+ [cytosol_0] + Cys-Gly [cytosol_0]
   Genes: ((kb|g.24955.CDS.2601 or kb|g.24955.CDS.1577 or kb|g.24955.CDS.5243)) or ((kb|g.24955.CDS.3259 or kb|g.24955.CDS.2996))

13. Ammonia transport via diffusion (rxn05466_c0)
   NH3 [extracellular_0] <-> NH3 [cytosol_0]
   Genes: kb|g.24955.CDS.3742

14. hexanesulfonate transport via ABC system (rxn05585_c0)
   H2O [cytosol_0] + ATP [cytosol_0] + hexanesulfonate [extracellular_0] -> ADP [cytosol_0] + Phosphate [cytosol_0] + H+ [cytosol_0] + hexanesulfonate [cytosol_0]
   Genes: (kb|g.24955.CDS.3921) and (kb|g.24955.CDS.3343) and (kb|g.24955.CDS.1688)

15. iron (II) transport via ABC system (rxn05555_c0)
   H2O [cytosol_0] + ATP [cytosol_0] + Fe2+ [extracellular_0] -> ADP [cytosol_0] + Phosphate [cytosol_0] + H+ [cytosol_0] + Fe2+ [cytosol_0]
   Genes: kb|g.24955.CDS.1132

16. oligopeptide transporting ATPase (rxn05535_c0), EC 3.6.3.23, 3.A.1.5.-
   H2O [cytosol_0] + ATP [cytosol_0] + Gly-Met [extracellular_0] -> ADP [cytosol_0] + Phosphate [cytosol_0] + H+ [cytosol_0] + Gly-Met [cytosol_0]
   Genes: ((kb|g.24955.CDS.1577 or kb|g.24955.CDS.2601 or kb|g.24955.CDS.5243)) or ((kb|g.24955.CDS.2996 or kb|g.24955.CDS.3259))

17. phosphate transporting ATPase (rxn05145_c0), EC 3.6.3.27, 3.A.1.7.-, 7.3.2.1
   H2O [cytosol_0] + ATP [cytosol_0] + Phosphate [extracellular_0] <-> ADP [cytosol_0] + 2 Phosphate [cytosol_0] + H+ [cytosol_0]
   Genes: (kb|g.24955.CDS.3067 or kb|g.24955.CDS.997 or kb|g.24955.CDS.1835) and (kb|g.24955.CDS.876 or kb|g.24955.CDS.1690 or kb|g.24955.CDS.865 or kb|g.24955.CDS.3208) and (kb|g.24955.CDS.3836 or kb|g.24955.CDS.514 or kb|g.24955.CDS.1997) and (kb|g.24955.CDS.466 or kb|g.24955.CDS.380 or kb|g.24955.CDS.1692 or kb|g.24955.CDS.3993)

18. cytochrome oxidase bo3 (ubiquinol-8: 2.5 protons) (rxn10113_c0)
   0.5 O2 [cytosol_0] + 2.5 H+ [cytosol_0] + Ubiquinol-8 [cytosol_0] -> H2O [cytosol_0] + 2.5 H+ [extracellular_0] + Ubiquinone-8 [cytosol_0]
   Genes: ((kb|g.24955.CDS.1015) and (kb|g.24955.CDS.1121)) or ((kb|g.24955.CDS.4269))

19. zinc transport via ABC system (rxn05150_c0), EC 3.A.1.15.-, 7.2.2.s
   H2O [cytosol_0] + ATP [cytosol_0] + Zn2+ [extracellular_0] -> ADP [cytosol_0] + Phosphate [cytosol_0] + Zn2+ [cytosol_0] + H+ [cytosol_0]
   Genes: (kb|g.24955.CDS.1332) and (kb|g.24955.CDS.1388) and (kb|g.24955.CDS.1359)

20. oligopeptide transporting ATPase (rxn05533_c0), EC 3.6.3.23, 3.A.1.5.-
   H2O [cytosol_0] + ATP [cytosol_0] + ala-L-asp-L [extracellular_0] -> ADP [cytosol_0] + Phosphate [cytosol_0] + H+ [cytosol_0] + ala-L-asp-L [cytosol_0]
   Genes: ((kb|g.24955.CDS.5243 or kb|g.24955.CDS.1577 or kb|g.24955.CDS.2601)) or ((kb|g.24955.CDS.3259 or kb|g.24955.CDS.2996))

21. NADH dehydrogenase (demethylmenaquinone-8 & 2.8 protons) (rxn10124_c0), EC 1.6.5.3
   NADH [cytosol_0] + 3.8 H+ [cytosol_0] + 2-Demethylmenaquinone 8 [cytosol_0] <-> NAD [cytosol_0] + 2.8 H+ [extracellular_0] + 2-Demethylmenaquinol 8 [cytosol_0]
   Genes: (kb|g.24955.CDS.1503) and (kb|g.24955.CDS.2846 or kb|g.24955.CDS.1990) and (kb|g.24955.CDS.493) and (kb|g.24955.CDS.4625 or kb|g.24955.CDS.4175 or kb|g.24955.CDS.5299) and (kb|g.24955.CDS.2128)

22. ethanesulfonate transport via ABC system (rxn05552_c0)
   H2O [cytosol_0] + ATP [cytosol_0] + ethanesulfonate [extracellular_0] -> ADP [cytosol_0] + Phosphate [cytosol_0] + H+ [cytosol_0] + ethanesulfonate [cytosol_0]
   Genes: (kb|g.24955.CDS.1688) and (kb|g.24955.CDS.3921) and (kb|g.24955.CDS.3343)

23. ATP phosphohydrolase taurine importing (rxn05172_c0), EC 3.6.3.36, 3.A.1.17.-
   H2O [cytosol_0] + ATP [cytosol_0] + Taurine [extracellular_0] -> ADP [cytosol_0] + Phosphate [cytosol_0] + H+ [cytosol_0] + Taurine [cytosol_0]
   Genes: (kb|g.24955.CDS.3921) and (kb|g.24955.CDS.3343) and (kb|g.24955.CDS.1688)

24. Gly-Phe ABC transporters (rxn12850_c0), EC 3.A.1.5.-
   H2O [cytosol_0] + ATP [cytosol_0] + Gly-Phe [extracellular_0] -> ADP [cytosol_0] + Phosphate [cytosol_0] + H+ [cytosol_0] + Gly-Phe [cytosol_0]
   Genes: ((kb|g.24955.CDS.5243 or kb|g.24955.CDS.2601 or kb|g.24955.CDS.1577)) or ((kb|g.24955.CDS.3259 or kb|g.24955.CDS.2996))

25. spermidine transport via ABC system (rxn05175_c0), EC 3.6.3.31
   H2O [cytosol_0] + ATP [cytosol_0] + Spermidine [extracellular_0] -> ADP [cytosol_0] + Phosphate [cytosol_0] + H+ [cytosol_0] + Spermidine [cytosol_0]
   Genes: kb|g.24955.CDS.3

26. Gly-Cys ABC transporters (rxn12848_c0), EC 3.A.1.5.-
   H2O [cytosol_0] + ATP [cytosol_0] + Gly-Cys [extracellular_0] -> ADP [cytosol_0] + Phosphate [cytosol_0] + H+ [cytosol_0] + Gly-Cys [cytosol_0]
   Genes: ((kb|g.24955.CDS.5243 or kb|g.24955.CDS.1577 or kb|g.24955.CDS.2601)) or ((kb|g.24955.CDS.3259 or kb|g.24955.CDS.2996))

27. putrescine transport via ABC system (rxn05163_c0), EC 3.6.3.31
   H2O [cytosol_0] + ATP [cytosol_0] + Putrescine [extracellular_0] -> ADP [cytosol_0] + Phosphate [cytosol_0] + H+ [cytosol_0] + Putrescine [cytosol_0]
   Genes: kb|g.24955.CDS.3

28. NADH dehydrogenase (ubiquinone-8 & 3.5 protons) (rxn10122_c0), EC 1.6.5.3
   NADH [cytosol_0] + 4.5 H+ [cytosol_0] + Ubiquinone-8 [cytosol_0] <-> NAD [cytosol_0] + 3.5 H+ [extracellular_0] + Ubiquinol-8 [cytosol_0]
   Genes: (kb|g.24955.CDS.5299 or kb|g.24955.CDS.4175 or kb|g.24955.CDS.4625) and (kb|g.24955.CDS.2128) and (kb|g.24955.CDS.1990 or kb|g.24955.CDS.2846) and (kb|g.24955.CDS.493) and (kb|g.24955.CDS.1503)

29. oligopeptide transporting ATPase (rxn05547_c0), EC 3.6.3.23, 3.A.1.5.-
   H2O [cytosol_0] + ATP [cytosol_0] + Gly-Gln [extracellular_0] -> ADP [cytosol_0] + Phosphate [cytosol_0] + H+ [cytosol_0] + Gly-Gln [cytosol_0]
   Genes: ((kb|g.24955.CDS.1577 or kb|g.24955.CDS.2601 or kb|g.24955.CDS.5243)) or ((kb|g.24955.CDS.3259 or kb|g.24955.CDS.2996))

30. K importing ATPase (rxn10168_c0), EC 3.6.3.10, 3.6.3.12, 7.2.2.d
   H2O [cytosol_0] + ATP [cytosol_0] + K+ [extracellular_0] -> ADP [cytosol_0] + Phosphate [cytosol_0] + H+ [cytosol_0] + K+ [cytosol_0]
   Genes: ((kb|g.24955.CDS.3623)) or ((kb|g.24955.CDS.3747)) or ((kb|g.24955.CDS.3830))

31. L-lactate reversible transport via proton symport (rxn05602_c0)
   H+ [extracellular_0] + L-Lactate [extracellular_0] <-> H+ [cytosol_0] + L-Lactate [cytosol_0]
   Genes: kb|g.24955.CDS.1755

32. Arsenate transporter (rxn05506_c0)
   Arsenate [cytosol_0] -> Arsenate [extracellular_0]
   Genes: kb|g.24955.CDS.2025

33. Isethionate transport via ABC system (rxn05594_c0)
   H2O [cytosol_0] + ATP [cytosol_0] + Isethionate [extracellular_0] -> ADP [cytosol_0] + Phosphate [cytosol_0] + H+ [cytosol_0] + Isethionate [cytosol_0]
   Genes: (kb|g.24955.CDS.3921) and (kb|g.24955.CDS.3343) and (kb|g.24955.CDS.1688)

34. butanesulfonate transport via ABC system (rxn05512_c0)
   H2O [cytosol_0] + ATP [cytosol_0] + butanesulfonate [extracellular_0] -> ADP [cytosol_0] + Phosphate [cytosol_0] + H+ [cytosol_0] + butanesulfonate [cytosol_0]
   Genes: (kb|g.24955.CDS.3343) and (kb|g.24955.CDS.3921) and (kb|g.24955.CDS.1688)

35. Glycine betaine transport via ABC system (rxn05181_c0), EC 3.A.1.12.-
   H2O [cytosol_0] + ATP [cytosol_0] + BET [extracellular_0] -> ADP [cytosol_0] + Phosphate [cytosol_0] + H+ [cytosol_0] + BET [cytosol_0]
   Genes: kb|g.24955.CDS.2726

36. Gly-Try ABC transporters (rxn12851_c0), EC 3.A.1.5.-
   H2O [cytosol_0] + ATP [cytosol_0] + Gly-Tyr [extracellular_0] -> ADP [cytosol_0] + Phosphate [cytosol_0] + H+ [cytosol_0] + Gly-Tyr [cytosol_0]
   Genes: ((kb|g.24955.CDS.1577 or kb|g.24955.CDS.2601 or kb|g.24955.CDS.5243)) or ((kb|g.24955.CDS.3259 or kb|g.24955.CDS.2996))

37. sulfate transporting ATPase (rxn05153_c0), EC 3.6.3.25
   H2O [cytosol_0] + ATP [cytosol_0] + Sulfate [extracellular_0] -> ADP [cytosol_0] + Phosphate [cytosol_0] + Sulfate [cytosol_0] + H+ [cytosol_0]
   Genes: (kb|g.24955.CDS.3681 or kb|g.24955.CDS.2203) and (kb|g.24955.CDS.2910 or kb|g.24955.CDS.3700 or kb|g.24955.CDS.1538) and (kb|g.24955.CDS.3949) and (kb|g.24955.CDS.3456)

38. sulfate transport in via proton symport (rxn05651_c0), EC 2.A.53.-.-
   Sulfate [extracellular_0] + H+ [extracellular_0] <-> Sulfate [cytosol_0] + H+ [cytosol_0]
   Genes: kb|g.24955.CDS.4927

39. ATP phosphohydrolase ferric ion transporting (rxn05195_c0), EC 3.6.3.30, 7.2.2.e
   H2O [cytosol_0] + ATP [cytosol_0] + fe3 [extracellular_0] -> ADP [cytosol_0] + Phosphate [cytosol_0] + H+ [cytosol_0] + fe3 [cytosol_0]
   Genes: unknown gene

40. Proton sodium antiport (rxn05209_c0)
   H+ [cytosol_0] + Na+ [extracellular_0] <-> H+ [extracellular_0] + Na+ [cytosol_0]
   Genes: ((kb|g.24955.CDS.4049 or kb|g.24955.CDS.824 or kb|g.24955.CDS.4799)) or ((kb|g.24955.CDS.4799 or kb|g.24955.CDS.824 or kb|g.24955.CDS.4049))

41. nonpolar amino acid transporting ATPase (rxn05165_c0), EC 3.6.3.22
   H2O [cytosol_0] + ATP [cytosol_0] + L-Proline [extracellular_0] -> ADP [cytosol_0] + Phosphate [cytosol_0] + H+ [cytosol_0] + L-Proline [cytosol_0]
   Genes: kb|g.24955.CDS.2726

42. cobalt transport in/out via permease (no H+) (rxn10474_c0)
   Co2+ [cytosol_0] <-> Co2+ [extracellular_0]
   Genes: kb|g.24955.CDS.3437 or kb|g.24955.CDS.1650

43. Nitrate reductase (Ubiquinol-8) (rxn10120_c0), EC 1.7.99.4
   2 H+ [cytosol_0] + Nitrate [cytosol_0] + Ubiquinol-8 [cytosol_0] -> H2O [cytosol_0] + 2 H+ [extracellular_0] + Nitrite [cytosol_0] + Ubiquinone-8 [cytosol_0]
   Genes: kb|g.24955.CDS.3888

44. Nitrate reductase (Menaquinol-8) (rxn10121_c0)
   2 H+ [cytosol_0] + Nitrate [cytosol_0] + Menaquinol 8 [cytosol_0] <-> H2O [cytosol_0] + 2 H+ [extracellular_0] + Nitrite [cytosol_0] + Menaquinone 8 [cytosol_0]
   Genes: kb|g.24955.CDS.3888

45. NADH dehydrogenase (menaquinone-8 & 2 protons) (rxn10123_c0), EC 1.6.5.3
   NADH [cytosol_0] + 3 H+ [cytosol_0] + Menaquinone 8 [cytosol_0] -> NAD [cytosol_0] + 2 H+ [extracellular_0] + Menaquinol 8 [cytosol_0]
   Genes: (kb|g.24955.CDS.1990 or kb|g.24955.CDS.2846) and (kb|g.24955.CDS.493) and (kb|g.24955.CDS.1503) and (kb|g.24955.CDS.5299 or kb|g.24955.CDS.4625 or kb|g.24955.CDS.4175) and (kb|g.24955.CDS.2128)

46. cytochrome oxidase bd (menaquinol-8: 2 protons) (rxn10806_c0)
   0.5 O2 [cytosol_0] + 2 H+ [cytosol_0] + Menaquinol 8 [cytosol_0] -> H2O [cytosol_0] + 2 H+ [extracellular_0] + Menaquinone 8 [cytosol_0]
   Genes: ((kb|g.24955.CDS.1121)) or ((kb|g.24955.CDS.1015)) or ((kb|g.24955.CDS.4269))

47. chlorideion transport out via diffusion (rxn10473_c0)
   Cl- [cytosol_0] <-> Cl- [extracellular_0]
   Genes: kb|g.24955.CDS.3387 or kb|g.24955.CDS.355

48. Mercury (Hg+2) ABC transporter (rxn10343_c0)
   H2O [cytosol_0] + ATP [cytosol_0] + Hg2+ [cytosol_0] -> ADP [cytosol_0] + Phosphate [cytosol_0] + H+ [cytosol_0] + Hg2+ [extracellular_0]
   Genes: kb|g.24955.CDS.1105 or kb|g.24955.CDS.786 or kb|g.24955.CDS.3110

49. oligopeptide transporting ATPase (rxn05544_c0), EC 3.6.3.23, 3.A.1.5.-
   H2O [cytosol_0] + ATP [cytosol_0] + Ala-Leu [extracellular_0] -> ADP [cytosol_0] + Phosphate [cytosol_0] + H+ [cytosol_0] + Ala-Leu [cytosol_0]
   Genes: ((kb|g.24955.CDS.5243 or kb|g.24955.CDS.2601 or kb|g.24955.CDS.1577)) or ((kb|g.24955.CDS.2996 or kb|g.24955.CDS.3259))

50. cysteate transport via ABC system (rxn05599_c0)
   H2O [cytosol_0] + ATP [cytosol_0] + L-Cysteate [extracellular_0] -> ADP [cytosol_0] + Phosphate [cytosol_0] + H+ [cytosol_0] + L-Cysteate [cytosol_0]
   Genes: (kb|g.24955.CDS.1688) and (kb|g.24955.CDS.3921) and (kb|g.24955.CDS.3343)

51. oligopeptide transporting ATPase (rxn05537_c0), EC 3.6.3.23
   H2O [cytosol_0] + ATP [cytosol_0] + gly-asp-L [extracellular_0] -> ADP [cytosol_0] + Phosphate [cytosol_0] + H+ [cytosol_0] + gly-asp-L [cytosol_0]
   Genes: ((kb|g.24955.CDS.5243 or kb|g.24955.CDS.2601 or kb|g.24955.CDS.1577)) or ((kb|g.24955.CDS.2996 or kb|g.24955.CDS.3259))

52. Fe(III)dicitrate-ABC transport (rxn05189_c0), EC 3.6.3.34, 7.2.2.r
   H2O [cytosol_0] + ATP [cytosol_0] + Fe(III)dicitrate [extracellular_0] -> ADP [cytosol_0] + Phosphate [cytosol_0] + H+ [cytosol_0] + Fe(III)dicitrate [cytosol_0]
   Genes: kb|g.24955.CDS.1766

53. MOPS transport via ABC system (rxn05620_c0)
   H2O [cytosol_0] + ATP [cytosol_0] + MOPS [extracellular_0] -> ADP [cytosol_0] + Phosphate [cytosol_0] + H+ [cytosol_0] + MOPS [cytosol_0]
   Genes: (kb|g.24955.CDS.1688) and (kb|g.24955.CDS.3343) and (kb|g.24955.CDS.3921)

54. sulfoacetate transport via ABC system (rxn05656_c0)
   H2O [cytosol_0] + ATP [cytosol_0] + Sulfoacetate [extracellular_0] -> ADP [cytosol_0] + Phosphate [cytosol_0] + H+ [cytosol_0] + Sulfoacetate [cytosol_0]
   Genes: (kb|g.24955.CDS.1688) and (kb|g.24955.CDS.3921) and (kb|g.24955.CDS.3343)

55. Dipeptide transport via ABC system (gly-pro-L) (rxn05538_c0), EC 3.A.1.5.-
   H2O [cytosol_0] + ATP [cytosol_0] + gly-pro-L [extracellular_0] -> ADP [cytosol_0] + Phosphate [cytosol_0] + H+ [cytosol_0] + gly-pro-L [cytosol_0]
   Genes: ((kb|g.24955.CDS.2601 or kb|g.24955.CDS.1577 or kb|g.24955.CDS.5243)) or ((kb|g.24955.CDS.3259 or kb|g.24955.CDS.2996))

56. cytochrome-c oxidase (H+/e- = 2) (rxn10043_c0), EC 1.9.3.1
   0.5 O2 [cytosol_0] + 6 H+ [cytosol_0] + 2 Cytochrome c2+ [cytosol_0] <-> H2O [cytosol_0] + 4 H+ [extracellular_0] + 2 Cytochrome c3+ [cytosol_0]
   Genes: (kb|g.24955.CDS.1550) and (kb|g.24955.CDS.1236) and (kb|g.24955.CDS.1087)

57. thiosulfate transport via ABC system (rxn05176_c0), EC 3.6.3.25, 7.3.2.d
   H2O [cytosol_0] + ATP [cytosol_0] + H2S2O3 [extracellular_0] -> ADP [cytosol_0] + Phosphate [cytosol_0] + H+ [cytosol_0] + H2S2O3 [cytosol_0]
   Genes: ((kb|g.24955.CDS.1538 or kb|g.24955.CDS.3700 or kb|g.24955.CDS.2910)) or ((kb|g.24955.CDS.2203 or kb|g.24955.CDS.3681))

58. Gly-Leu ABC transporters (rxn12849_c0), EC 3.A.1.5.-
   H2O [cytosol_0] + ATP [cytosol_0] + Gly-Leu [extracellular_0] -> ADP [cytosol_0] + Phosphate [cytosol_0] + H+ [cytosol_0] + Gly-Leu [cytosol_0]
   Genes: ((kb|g.24955.CDS.1577 or kb|g.24955.CDS.2601 or kb|g.24955.CDS.5243)) or ((kb|g.24955.CDS.3259 or kb|g.24955.CDS.2996))

59. nonpolar amino acid transporting ATPase (rxn05179_c0), EC 3.6.3.22
   H2O [cytosol_0] + ATP [cytosol_0] + L-Isoleucine [extracellular_0] -> ADP [cytosol_0] + Phosphate [cytosol_0] + H+ [cytosol_0] + L-Isoleucine [cytosol_0]
   Genes: ((kb|g.24955.CDS.5185 or kb|g.24955.CDS.3759)) or ((kb|g.24955.CDS.4646 or kb|g.24955.CDS.1895)) or ((kb|g.24955.CDS.3758 or kb|g.24955.CDS.4740)) or ((kb|g.24955.CDS.4085 or kb|g.24955.CDS.4447)) or ((kb|g.24955.CDS.4503 or kb|g.24955.CDS.2918))

60. Biotin ABC transporter (rxn05223_c0)
   H2O [cytosol_0] + ATP [cytosol_0] + BIOT [extracellular_0] -> ADP [cytosol_0] + Phosphate [cytosol_0] + H+ [cytosol_0] + BIOT [cytosol_0]
   Genes: kb|g.24955.CDS.4701

61. potassium transport out via proton antiport (rxn05596_c0), EC 2.A.37.-.-
   H+ [extracellular_0] + K+ [cytosol_0] <-> H+ [cytosol_0] + K+ [extracellular_0]
   Genes: ((kb|g.24955.CDS.2954)) or ((kb|g.24955.CDS.2672))

62. ABC type manganese permease complex (rxn05149_c0), EC 3.6.3.35, 3.A.1.15.-, 7.2.2.c
   H2O [cytosol_0] + ATP [cytosol_0] + Mn2+ [extracellular_0] -> ADP [cytosol_0] + Phosphate [cytosol_0] + Mn2+ [cytosol_0] + H+ [cytosol_0]
   Genes: kb|g.24955.CDS.1098

63. O2 transport via diffusion (rxn05468_c0)
   O2 [extracellular_0] <-> O2 [cytosol_0]
   Genes: unknown gene

64. Dipeptide transport via ABC system (gly-glu) (rxn05534_c0)
   H2O [cytosol_0] + ATP [cytosol_0] + gly-glu-L [extracellular_0] -> ADP [cytosol_0] + Phosphate [cytosol_0] + H+ [cytosol_0] + gly-glu-L [cytosol_0]
   Genes: ((kb|g.24955.CDS.5243 or kb|g.24955.CDS.1577 or kb|g.24955.CDS.2601)) or ((kb|g.24955.CDS.2996 or kb|g.24955.CDS.3259))

65. methanesulfonate transport via ABC system (rxn05621_c0)
   H2O [cytosol_0] + ATP [cytosol_0] + methanesulfonate [extracellular_0] -> ADP [cytosol_0] + Phosphate [cytosol_0] + H+ [cytosol_0] + methanesulfonate [cytosol_0]
   Genes: (kb|g.24955.CDS.3343) and (kb|g.24955.CDS.3921) and (kb|g.24955.CDS.1688)

66. oligopeptide transporting ATPase (rxn05540_c0), EC 3.6.3.23, 3.A.1.5.-
   H2O [cytosol_0] + ATP [cytosol_0] + Ala-Gln [extracellular_0] -> ADP [cytosol_0] + Phosphate [cytosol_0] + H+ [cytosol_0] + Ala-Gln [cytosol_0]
   Genes: ((kb|g.24955.CDS.5243 or kb|g.24955.CDS.2601 or kb|g.24955.CDS.1577)) or ((kb|g.24955.CDS.3259 or kb|g.24955.CDS.2996))

67. ATP phosphohydrolase polar amino acid importing (rxn05155_c0), EC 3.6.3.21, 7.4.2.1
   H2O [cytosol_0] + ATP [cytosol_0] + L-Glutamine [extracellular_0] -> ADP [cytosol_0] + Phosphate [cytosol_0] + L-Glutamine [cytosol_0] + H+ [cytosol_0]
   Genes: kb|g.24955.CDS.2602

68. Dipeptide transport via ABC system (met-ala) (rxn05536_c0), EC 3.A.1.5.-
   H2O [cytosol_0] + ATP [cytosol_0] + met-L-ala-L [extracellular_0] -> ADP [cytosol_0] + Phosphate [cytosol_0] + H+ [cytosol_0] + met-L-ala-L [cytosol_0]
   Genes: ((kb|g.24955.CDS.5243 or kb|g.24955.CDS.2601 or kb|g.24955.CDS.1577)) or ((kb|g.24955.CDS.3259 or kb|g.24955.CDS.2996))

69. nonpolar amino acid transporting ATPase (rxn05168_c0), EC 3.6.3.22
   H2O [cytosol_0] + ATP [cytosol_0] + L-Valine [extracellular_0] -> ADP [cytosol_0] + Phosphate [cytosol_0] + H+ [cytosol_0] + L-Valine [cytosol_0]
   Genes: ((kb|g.24955.CDS.5185 or kb|g.24955.CDS.3759)) or ((kb|g.24955.CDS.1895 or kb|g.24955.CDS.4646)) or ((kb|g.24955.CDS.3758 or kb|g.24955.CDS.4740)) or ((kb|g.24955.CDS.4085 or kb|g.24955.CDS.4447)) or ((kb|g.24955.CDS.4503 or kb|g.24955.CDS.2918))

70. Dipeptide transport via ABC system (gly-asn) (rxn05546_c0), EC 3.A.1.5.-
   H2O [cytosol_0] + ATP [cytosol_0] + gly-asn-L [extracellular_0] -> ADP [cytosol_0] + Phosphate [cytosol_0] + H+ [cytosol_0] + gly-asn-L [cytosol_0]
   Genes: ((kb|g.24955.CDS.1577 or kb|g.24955.CDS.2601 or kb|g.24955.CDS.5243)) or ((kb|g.24955.CDS.3259 or kb|g.24955.CDS.2996))

71. Potassium uptake (rxn05206_c0), EC 1.A.1.-.-
   K+ [extracellular_0] <-> K+ [cytosol_0]
   Genes: kb|g.24955.CDS.3017 or kb|g.24955.CDS.61 or kb|g.24955.CDS.271

72. oligopeptide transporting ATPase (rxn05543_c0), EC 3.6.3.23, 3.A.1.5.-
   H2O [cytosol_0] + ATP [cytosol_0] + Ala-His [extracellular_0] -> ADP [cytosol_0] + Phosphate [cytosol_0] + H+ [cytosol_0] + Ala-His [cytosol_0]
   Genes: ((kb|g.24955.CDS.2601 or kb|g.24955.CDS.1577 or kb|g.24955.CDS.5243)) or ((kb|g.24955.CDS.3259 or kb|g.24955.CDS.2996))

73. CO2 transporter via diffusion (rxn05467_c0)
   CO2 [extracellular_0] <-> CO2 [cytosol_0]
   Genes: unknown gene

74. folate transport via proton simport (rxn05255_c0)
   H+ [extracellular_0] + Folate [extracellular_0] -> H+ [cytosol_0] + Folate [cytosol_0]
   Genes: unknown gene

75. 4-Hydroxybenzoate transport via proton symport (rxn12549_c0)
   4-Hydroxybenzoate [extracellular_0] + H+ [extracellular_0] -> H+ [cytosol_0] + 4-Hydroxybenzoate [cytosol_0]
   Genes: unknown gene

76. Octadecanoate transport via proton symport (rxn10161_c0)
   ocdca [extracellular_0] + H+ [extracellular_0] -> ocdca [cytosol_0] + H+ [cytosol_0]
   Genes: unknown gene

77. M-diaminopimelic acid ABC transport (rxn10145_c0), EC 7.4.2.-
   ATP [cytosol_0] + meso-2,6-Diaminopimelate [extracellular_0] + H2O [cytosol_0] -> ADP [cytosol_0] + Phosphate [cytosol_0] + H+ [cytosol_0] + meso-2,6-Diaminopimelate [cytosol_0]
   Genes: unknown gene

78. Tetradecanoate transport via proton symport (rxn10163_c0)
   Myristic acid [extracellular_0] + H+ [extracellular_0] -> H+ [cytosol_0] + Myristic acid [cytosol_0]
   Genes: unknown gene

79. Trimetaphosphate transport in via proton symport (rxn05722_c0)
   H+ [extracellular_0] + Thiamine phosphate [extracellular_0] -> H+ [cytosol_0] + Thiamine phosphate [cytosol_0]
   Genes: unknown gene

80. Copper transport via ABC system (rxn10481_c0)
   H2O [cytosol_0] + ATP [cytosol_0] + Cu2+ [extracellular_0] -> ADP [cytosol_0] + Phosphate [cytosol_0] + Cu2+ [cytosol_0] + H+ [cytosol_0]
   Genes: kb|g.24955.CDS.2380 or kb|g.24955.CDS.1105 or kb|g.24955.CDS.786 or kb|g.24955.CDS.3110

81. Copper transporting ATPase (rxn05528_c0), EC 3.6.3.-, 3.6.3.4, 3.A.3.-.-
   H2O [cytosol_0] + ATP [cytosol_0] + Cu2+ [cytosol_0] -> ADP [cytosol_0] + Phosphate [cytosol_0] + Cu2+ [extracellular_0] + H+ [cytosol_0]
   Genes: kb|g.24955.CDS.2380 or kb|g.24955.CDS.786 or kb|g.24955.CDS.3110 or kb|g.24955.CDS.1105

82. Mg2 importing ATPase (rxn10571_c0), EC 3.6.3.2, 7.2.2.m
   H2O [cytosol_0] + ATP [cytosol_0] + Mg [extracellular_0] -> ADP [cytosol_0] + Phosphate [cytosol_0] + H+ [cytosol_0] + Mg [cytosol_0]
   Genes: unknown gene

83. magnesium transport in/out via permease (no H+) (rxn05616_c0), EC 1.A.35.-.-
   Mg [cytosol_0] <-> Mg [extracellular_0]
   Genes: kb|g.24955.CDS.1650 or kb|g.24955.CDS.3437

Genes: kb|g.24955.CDS.1121, kb|g.24955.CDS.3110, kb|g.24955.CDS.786, kb|g.24955.CDS.1105, kb|g.24955.CDS.2601, kb|g.24955.CDS.1577, kb|g.24955.CDS.5243, kb|g.24955.CDS.2996, kb|g.24955.CDS.3259, kb|g.24955.CDS.3025, kb|g.24955.CDS.4732, kb|g.24955.CDS.4279, kb|g.24955.CDS.2380, kb|g.24955.CDS.2929, kb|g.24955.CDS.2048, kb|g.24955.CDS.2191, kb|g.24955.CDS.3759, kb|g.24955.CDS.5185, kb|g.24955.CDS.4646, kb|g.24955.CDS.1895, kb|g.24955.CDS.3758, kb|g.24955.CDS.4740, kb|g.24955.CDS.4085, kb|g.24955.CDS.4447, kb|g.24955.CDS.4503, kb|g.24955.CDS.2918, kb|g.24955.CDS.3742, kb|g.24955.CDS.3921, kb|g.24955.CDS.3343, kb|g.24955.CDS.1688, kb|g.24955.CDS.1132, kb|g.24955.CDS.3067, kb|g.24955.CDS.997, kb|g.24955.CDS.1835, kb|g.24955.CDS.876, kb|g.24955.CDS.1690, kb|g.24955.CDS.865, kb|g.24955.CDS.3208, kb|g.24955.CDS.3836, kb|g.24955.CDS.514, kb|g.24955.CDS.1997, kb|g.24955.CDS.466, kb|g.24955.CDS.380, kb|g.24955.CDS.1692, kb|g.24955.CDS.3993, kb|g.24955.CDS.1015, kb|g.24955.CDS.4269, kb|g.24955.CDS.1332, kb|g.24955.CDS.1388, kb|g.24955.CDS.1359, kb|g.24955.CDS.1990, kb|g.24955.CDS.2846, kb|g.24955.CDS.493, kb|g.24955.CDS.1503, kb|g.24955.CDS.5299, kb|g.24955.CDS.4625, kb|g.24955.CDS.4175, kb|g.24955.CDS.2128, kb|g.24955.CDS.3, kb|g.24955.CDS.3623, kb|g.24955.CDS.3747, kb|g.24955.CDS.3830, kb|g.24955.CDS.1755, kb|g.24955.CDS.2025, kb|g.24955.CDS.2726, kb|g.24955.CDS.3681, kb|g.24955.CDS.2203, kb|g.24955.CDS.2910, kb|g.24955.CDS.3700, kb|g.24955.CDS.1538, kb|g.24955.CDS.3949, kb|g.24955.CDS.3456, kb|g.24955.CDS.4049, kb|g.24955.CDS.824, kb|g.24955.CDS.4799, kb|g.24955.CDS.3888, kb|g.24955.CDS.3437, kb|g.24955.CDS.1650, kb|g.24955.CDS.3387, kb|g.24955.CDS.355, kb|g.24955.CDS.1766, kb|g.24955.CDS.4927, kb|g.24955.CDS.1550, kb|g.24955.CDS.1236, kb|g.24955.CDS.1087, kb|g.24955.CDS.4701, kb|g.24955.CDS.2954, kb|g.24955.CDS.2672, kb|g.24955.CDS.1098, kb|g.24955.CDS.2602, kb|g.24955.CDS.3017, kb|g.24955.CDS.61, kb|g.24955.CDS.271